One subsystem of AGORA2 Staphylococcus epidermidis 528m, a genome-scale metabolic model of Staphylococcus epidermidis 528m, version 2.01: 4 reactions and 3 genes.

reaction | equation | compartment | EC | gene rule | PMID
Aminobutyraldehyde Dehydrogenase | 4-Aminobutanal + H2O + NAD+ -> 4-Aminobutanoate + 2 H+ + NADH | cytosol | 1.2.1.-, 1.2.1.19, 1.2.1.3 | H701_RS02675 or H701_RS03150 | -
4-Aminobutyraldehyde:nad[c]+ oxidoreductase | 4-Aminobutanal + H2O + NADP+ <-> 4-Aminobutanoate + 2 H+ + NADPH | cytosol | 1.2.1.3 | H701_RS02675 or H701_RS03150 | -
Aspartate 1-Decarboxylase | L-aspartate + H+ -> beta-alanine + CO2 | cytosol | 4.1.1.11, 4.1.1.15 | 1294272.3.988.peg | -
Beta-Aminopropion Aldehyde:NAD+ Oxidoreductase | beta-Aminopropion aldehyde + H2O + NAD+ -> beta-alanine + 2 H+ + NADH | cytosol | - | H701_RS02675 or H701_RS03150 | -

Subsystem: Beta-alanine metabolism